Thiamine metabolism in an organism or community that the file does not name
Subsystem of TBhypo3765 (celawson87/reverseEcology), a genome-scale metabolic model of an organism or community that the file does not name. It holds 5 reactions and 4 genes.
The model file names no subsystems; reactions are grouped by the subsystem or pathway that their identifiers have in BiGG, VMH, KEGG or MetaCyc, so a group may be only a fragment of its pathway.

- Pyruvate + H+ + Glyceraldehyde3-phosphate -> CO2 + 1-deoxy-D-xylulose5-phosphate in the cytosol. 1-Deoxy-D-xylulose-5-phosphate pyruvate-lyase (carboxylating) (EC 2.2.1.7), encoded by TBhypo3765_CDS_2161.
- O2 + Glycine <-> H2O2 + H+ + Iminoglycine in the cytosol. glycine oxidase (EC 1.4.3.19), encoded by TBhypo3765_CDS_1680.
- ATP + Toxopyrimidine <-> ADP + 4-Amino-5-phosphomethyl-2-methylpyrimidine in the cytosol. ATP:4-amino-5-hydroxymethyl-2-methylpyrimidine 5-phosphotransferase (EC 2.7.1.49), encoded by TBhypo3765_CDS_1897.
- ATP + 4-Amino-5-phosphomethyl-2-methylpyrimidine <-> ADP + 4-Amino-2-methyl-5-diphosphomethylpyrimidine in the cytosol. ATP:4-amino-2-methyl-5-phosphomethylpyrimidine phosphotransferase (EC 2.7.4.7), encoded by TBhypo3765_CDS_1897.
- H+ + 4-Methyl-5--2-phosphoethyl-thiazole + 4-Amino-2-methyl-5-diphosphomethylpyrimidine <-> PPi + Thiamine phosphate in the cytosol. 2-Methyl-4-amino-5-hydroxymethylpyrimidine-diphosphate:4-methyl-5- (EC 2.5.1.3), encoded by TBhypo3765_CDS_2265.

Genes: TBhypo3765_CDS_2161, TBhypo3765_CDS_1680, TBhypo3765_CDS_1897, TBhypo3765_CDS_2265